pyruvate fermentation to (S)-acetoin in an organism or community that the file does not name
Subsystem of GCA_000018045.1 (dienerlab/2026_strain_course), a genome-scale metabolic model of an organism or community that the file does not name. It holds 8 reactions and 8 genes.

1. Acetoin:NAD+ oxidoreductase, EC 1.1.1.303
   NAD + ACTN ⇌ H+ + NADH + DTYL  (cytosol)
   Genes: CP000822_1_155 or CP000822_1_304 or CP000822_1_370

2. pyruvate:pyruvate acetaldehydetransferase (decarboxylating), EC 2.2.1.6
   H+ + 2 Pyruvate → CO2 + ALCTT  (cytosol)
   Genes: (CP000822_1_11 or CP000822_1_1826 or CP000822_1_2746 or CP000822_1_88) and CP000822_1_2745

3. 2-Acetolactate pyruvate-lyase (carboxylating), EC 2.2.1.6
   ALCTT + TPP ⇌ Pyruvate + 2-Hydroxyethyl-ThPP  (cytosol)
   Genes: (CP000822_1_11 or CP000822_1_1826 or CP000822_1_2746 or CP000822_1_88) and CP000822_1_2745

4. pyruvate:thiamin diphosphate acetaldehydetransferase (decarboxylating), EC 2.2.1.6
   H+ + Pyruvate + TPP → CO2 + 2-Hydroxyethyl-ThPP  (cytosol)
   Genes: (CP000822_1_11 or CP000822_1_1826 or CP000822_1_2746 or CP000822_1_88) and CP000822_1_2745

5. (S)-2-Aceto-2-hydroxybutanoate pyruvate-lyase (carboxylating), EC 2.2.1.6
   2-Hydroxyethyl-ThPP + 2-Oxobutyrate ⇌ TPP + 2-Aceto-2-hydroxybutanoate  (cytosol)
   Genes: (CP000822_1_11 or CP000822_1_1826 or CP000822_1_2746 or CP000822_1_88) and CP000822_1_2745

6. (S)-2-Acetolactate pyruvate-lyase (carboxylating), EC 2.2.1.6
   TPP + (2S)-2-hydroxy-2-methyl-3-oxobutanoate ⇌ Pyruvate + 2-Hydroxyethyl-ThPP  (cytosol)
   Genes: (CP000822_1_11 or CP000822_1_1826 or CP000822_1_2746 or CP000822_1_88) and CP000822_1_2745

7. pyruvate:2-oxobutanoate acetaldehydetransferase (decarboxylating), EC 2.2.1.6
   H+ + Pyruvate + 2-Oxobutyrate → CO2 + 2-Aceto-2-hydroxybutanoate  (cytosol)
   Genes: (CP000822_1_11 or CP000822_1_1826 or CP000822_1_2746 or CP000822_1_88) and CP000822_1_2745

8. pyruvate:pyruvate acetaldehydetransferase (decarboxylating), EC 2.2.1.6
   H+ + 2 Pyruvate → CO2 + (2S)-2-hydroxy-2-methyl-3-oxobutanoate  (cytosol)
   Genes: (CP000822_1_11 or CP000822_1_1826 or CP000822_1_2746 or CP000822_1_88) and CP000822_1_2745